One subsystem of AGORA2 Salmonella enterica subsp enterica serovar Enteritidis str 8b 1, a genome-scale metabolic model of Salmonella enterica subsp enterica serovar Enteritidis str 8b 1, version 2.01: 16 reactions and 21 genes.

reaction | equation | compartment | EC | gene rule | PMID
5aizc decarboxylase | 5-amino-1-(5-phospho-D-ribosyl)imidazole-4-carboxylate + H+ => 5-amino-1-(5-phospho-D-ribosyl)imidazole + CO2 | cytosol | 4.1.1.21 | (SEEE8B1_RS31275 and SEEE8B1_RS31270) or SEEE8B1_RS31270 or SEEE8B1_RS31275 | -
5-Hydroxyisourate amidohydrolase | 5-Hydroxyisourate + H2O <=> 5-Hydroxy-2-oxo-4-ureido-2,5-dihydro-1H-imidazole-5-carboxylate + H+ | cytosol | - | WP_000126602.1 or WP_000459957.1 or SEEE8B1_RS45540 | -
Adenosine Deaminase | Adenosine + H2O + H+ => Inosine + Ammonium | cytosol | 3.5.4.4 | SEEE8B1_RS44030 or WP_000565571.1 | -
Purine-Nucleoside Phosphorylase (Inosine) | Inosine + phosphate <=> Hypoxanthine + alpha-D-Ribose 1-phosphate | cytosol | 2.4.2.1, 2.4.2.15 | SEEE8B1_RS27015 or SEEE8B1_RS38315 or (WP_001119748.1 or WP_000224865.1) | -
Purine-Nucleoside Phosphorylase (Deoxyinosine) | Deoxyinosine + phosphate <=> 2-Deoxy-D-ribose 1-phosphate + Hypoxanthine | cytosol | 2.4.2.1, 2.4.2.4 | SEEE8B1_RS27015 or SEEE8B1_RS38315 or (WP_000224865.1 or WP_001119748.1) | -
Purine-Nucleoside Phosphorylase (Deoxyadenosine) | 2-deoxyadenosine + phosphate <=> 2-Deoxy-D-ribose 1-phosphate + Adenine | cytosol | 2.4.2.1 | SEEE8B1_RS27015 or SEEE8B1_RS38315 or (WP_001119748.1 or WP_000224865.1) | -
Purine-Nucleoside Phosphorylase (Deoxyguanosine) | Deoxyguanosine + phosphate <=> 2-Deoxy-D-ribose 1-phosphate + Guanine | cytosol | 2.4.2.1, 2.4.2.4 | SEEE8B1_RS27015 or SEEE8B1_RS38315 or (WP_000224865.1 or WP_001119748.1) | -
Guanine Deaminase | Guanine + H2O + H+ => Ammonium + Xanthine | cytosol | 3.5.4.3 | SEEE8B1_RS44030 or WP_000565571.1 | -
xanthine phosphoribosyltransferase | 5-Phospho-alpha-D-ribose 1-diphosphate + Xanthine => Diphosphate + Xanthosine 5-phosphate | cytosol | 2.4.2.22, 2.4.2.8 | SEEE8B1_RS38930 or SEEE8B1_RS30220 or WP_001292018.1 | -
Purine-Nucleoside Phosphorylase (Guanosine) | Guanosine + phosphate <=> Guanine + alpha-D-Ribose 1-phosphate | cytosol | 2.4.2.1, 2.4.2.15 | SEEE8B1_RS27015 or SEEE8B1_RS38315 or (WP_001119748.1 or WP_000224865.1) | -
Purine nucleoside:orthophosphate ribosyltransferase | Nebularine + phosphate <=> Purine + alpha-D-Ribose 1-phosphate | cytosol | - | WP_000224865.1 or WP_001119748.1 | -
adenosine hydrolase | Adenosine + H2O => Adenine + D-ribose | cytosol | 3.2.2.8 | SEEE8B1_RS27400 | -
Allantoate amidinohydrolase | allantoate + H2O <=> (-)-Ureidoglycolate + Urea | cytosol | 3.5.3.4 | WP_000195683.1 | -
ureidoglycolate dehydrogenase | NAD+ + (-)-Ureidoglycolate => H+ + NADH + Oxalureate | cytosol | 1.1.1.154 | (WP_000703943.1 or WP_000104231.1 or SEEE8B1_RS31245) or (SEEE8B1_RS31245 or WP_000104231.1 or WP_000703943.1) | -
(S)-urdglyc[c]:nad[c]P+ oxidoreductase | NADP+ + (-)-Ureidoglycolate <=> H+ + NADPH + Oxalureate | cytosol | 1.1.1.154 | (SEEE8B1_RS31245 or WP_000104231.1 or WP_000703943.1) or (WP_000703943.1 or WP_000104231.1 or SEEE8B1_RS31245) | -
5-Nucleotidase (IMP) | H2O + IMP => Inosine + phosphate | cytosol | 3.1.3.5, 3.1.3.99 | SEEE8B1_RS27305 or SEEE8B1_RS39780 | -

Subsystem: Purine catabolism